Teichoic acid biosynthesis - Klebsiella pneumoniae subsp. pneumoniae KPNIH10
KEGG pathway kpc00552
Organism: Klebsiella pneumoniae subsp. pneumoniae KPNIH10 (Prokaryotes > Bacteria > Enterobacteria > Klebsiella)
Derived from the reference map by orthology, which does not show that the pathway is active here.
Class: Metabolism > Glycan biosynthesis and metabolism

Teichoic acids (TAs) are a class of cell surface glycopolymers found in the cell wall of Gram-positive bacteria. They are anionic polymers consisting of glycerol phosphate (GroP) or ribitol phosphate (RboP) repeat units linked by phosphodiester bonds. There are two types of teichoic acids: wall teichoic acid (WTA), which is attached to peptidoglycan by a disaccharide linkage unit, and lipoteichoic acid (LTA), which is attached to the plasma membrane by the Glc-DAG anchor. The repat units of both WTA and LTA may further be modified by glycosyl residues and/or D-alanine esters, generating structural variations.

Reactions:
di-trans,poly-cis-Undecaprenyl diphosphate => di-trans,poly-cis-Undecaprenyl phosphate. di-trans,poly-cis-Undecaprenyl diphosphate + H2O <=> di-trans,poly-cis-Undecaprenyl phosphate + Orthophosphate (R05627, EC 3.6.1.27). Catalysed by undecaprenyl-diphosphatase: KPNIH10_22860; undecaprenyl-diphosphatase: KPNIH10_08565.
UDP-N-acetyl-D-glucosamine + di-trans,poly-cis-Undecaprenyl phosphate => N-Acetyl-alpha-D-glucosaminyl-diphospho-ditrans,octacis-undecaprenol. UDP-N-acetyl-D-glucosamine + di-trans,poly-cis-Undecaprenyl phosphate <=> N-Acetyl-alpha-D-glucosaminyl-diphospho-ditrans,octacis-undecaprenol + UMP (R12859, EC 2.7.8.33). Catalysed by UDP-GlcNAc:undecaprenyl-phosphate/decaprenyl-phosphate GlcNAc-1-phosphate transferase: KPNIH10_00700.
